One subsystem of AGORA2 Streptococcus agalactiae MRI Z1 203, a genome-scale metabolic model of Streptococcus agalactiae MRI Z1 203, version 2.01: 23 reactions and 37 genes.

1. aldehyde dehydrogenase (aminoacetaldehyde, nad[c]), EC 1.2.1.3
   Aminoacetaldehyde + H2O + NAD+ <-> Glycine + 2 H+ + NADH  (cytosol)
   Genes: WP_000323650.1

2. acetate kinase, EC 2.7.2.1
   Acetate + ATP <-> Acetyl phosphate + ADP  (cytosol)
   Genes: SAG0116_RS0107070 or WP_000047535.1

3. phosphotransacetylase, EC 2.3.1.8
   Acetyl-CoA + phosphate <-> Acetyl phosphate + CoA  (cytosol)
   Genes: WP_032455489.1 or SAG0116_RS0106145

4. acetoin dehydrogenase, EC 1.1.1.5
   (R)-Acetoin + NAD+ -> Diacetyl + H+ + NADH  (cytosol)
   Genes: SAG0116_RS0102665

5. (R)-Acetoin racemase
   (R)-Acetoin <-> (S)-Acetoin  (cytosol)
   Genes: WP_000106179.1 or SAG0116_RS0109060

6. alcohol dehydrogenase (glycerol), EC 1.1.1.1
   D-Glyceraldehyde + H+ + NADH <-> Glycerol + NAD+  (cytosol)
   Genes: SAG0116_RS0103365 or QOR44_RS07990 [WP_001200719.1] or SAG0116_RS0103360

7. S lactate acetaldehyde lyase formate forming
   L-lactate -> Acetaldehyde + Formate  (cytosol)
   Genes: SAG0116_RS0100505

8. acetaldehyde dehydrogenase (acetylating), EC 1.2.1.10
   Acetaldehyde + CoA + NAD+ <-> Acetyl-CoA + H+ + NADH  (cytosol)
   Genes: SAG0116_RS0103360

9. Acetyl-CoA:carbon-dioxide ligase (ADP-forming), EC 6.4.1.2
   Acetyl-CoA + Carboxybiotin-carboxyl-carrier protein -> Holocarboxylase (biotin covalent bound to Lys residue of apoC) + Malonyl-CoA  (cytosol)
   Genes: SAG0116_RS0110080 and SAG0116_RS0110085

10. L-Lactate dehydrogenase, irreversible
   2 Ferricytochrome c + L-lactate -> 2 Ferrocytochrome C + 2 H+ + Pyruvate  (cytosol)
   Genes: WP_000197052.1 or QOR44_RS04470 [WP_000127487.1] or SAG0116_RS0102940 or SAG0116_RS0105390

11. 2-aceto-2-hydroxybutanoate synthase, EC 2.2.1.6
   2-Oxobutanoate + H+ + Pyruvate -> (S)-2-Aceto-2-hydroxybutanoate + CO2  (cytosol)
   Genes: alsS [WP_000140344.1]

12. D-Lactate Dehydrogenase, EC 1.1.1.28
   D-lactate + NAD+ <-> H+ + NADH + Pyruvate  (cytosol)
   Genes: SAG0116_RS0104225 or SAG0116_RS0104225

13. pyruvate formate lyase, EC 2.3.1.54
   CoA + Pyruvate -> Acetyl-CoA + Formate  (cytosol)
   Genes: (SAG0116_RS0103940 or SAG0116_RS0108825) or (SAG0116_RS0101930 or SAG0116_RS0103910)

14. L-Lactate dehydrogenase (ubiquinone), EC 1.1.2.3
   L-lactate + Ubiquinone-8 -> Pyruvate + Ubiquinol-8  (cytosol)
   Genes: WP_000197052.1 or QOR44_RS04470 [WP_000127487.1] or SAG0116_RS0102940 or SAG0116_RS0105390

15. L-Lactate dehydrogenase (menaquinone), EC 1.1.2.3
   L-lactate + Menaquinone 8 -> Menaquinol 8 + Pyruvate  (cytosol)
   Genes: SAG0116_RS0102940 or SAG0116_RS0105390 or WP_000197052.1 or QOR44_RS04470 [WP_000127487.1]

16. Malic Enzyme (NADP), EC 1.1.1.40
   L-malate + NADP+ -> CO2 + NADPH + Pyruvate  (cytosol)
   Genes: SAG0116_RS0109505

17. phosphoenolpyruvate carboxylase, reversible, EC 4.1.1.31
   H+ + Oxaloacetate + phosphate <-> CO2 + H2O + Phosphoenolpyruvate  (cytosol)
   Genes: WP_000019277.1 or SAG0116_RS0104545

18. Dihydroxyacetone phosphotransferase, EC 2.7.1.121
   glycerone + Phosphoenolpyruvate -> Dihydroxyacetone phosphate + Pyruvate  (cytosol)
   Genes: SAG0116_RS0108435 or SAG0116_RS0108435 or SAG0116_RS0108430 or SAG0116_RS0108425

19. Pyrophosphate:acetate phosphotransferase
   Acetate + Diphosphate -> Acetyl phosphate + phosphate  (cytosol)
   Genes: SAG0116_RS0100825 or SAG0116_RS0101035 or WP_000237848.1 or arcC [WP_001074357.1]

20. D-Lactate dehydrogenase irreversible, EC 1.1.2.4, 1.1.2.5
   2 Ferricytochrome c + D-lactate -> 2 Ferrocytochrome C + 2 H+ + Pyruvate  (cytosol)
   Genes: SAG0116_RS0104225

21. Hydroxyacylglutathione Hydrolase, EC 3.1.2.6
   H2O + (R)-S-lactoylglutathionate(1-) -> Reduced glutathione + H+ + D-lactate  (cytosol)
   Genes: SAG0116_RS0102660

22. Lactoylglutathione Lyase, EC 4.4.1.5
   Reduced glutathione + methylglyoxal -> (R)-S-lactoylglutathionate(1-)  (cytosol)
   Genes: SAG0116_RS0107660 or gloA [WP_001116199.1]

23. D-lactate dehydrogenase, EC 1.1.2.4
   D-lactate + Ubiquinone-8 -> Pyruvate + Ubiquinol-8  (cytosol)
   Genes: SAG0116_RS0104225

Subsystem: Pyruvate metabolism